Glycine, serine, alanine, and threonine metabolism in Escherichia coli W26
Subsystem of AGORA2 Escherichia coli W26, a genome-scale metabolic model of Escherichia coli W26, version 2.01. It holds 22 reactions and 29 genes.

1. Aminoacetone:Oxygen Oxidoreductase (Deaminating) (Flavin-Containing) (AACTOOR), EC 1.4.3.21, 1.4.3.4, 1.4.3.6
   ammonioacetone + H2O + O2 → Hydrogen peroxide + methylglyoxal + Ammonium  (cytosol)
   Genes: ECW26_RS03450

2. aspartate kinase, irreversible (ASPKi)
   L-aspartate + ATP → 4-Phospho-L-aspartate + ADP  (cytosol)
   Genes: 1090926.6.207.peg or 1090926.6.596.peg or 1090926.6.676.peg

3. aspartate-semialdehyde dehydrogenase (ASAD), EC 1.2.1.11
   L-Aspartate 4-semialdehyde + NADP+ + phosphate ⇌ 4-Phospho-L-aspartate + H+ + NADPH  (cytosol)
   Genes: 1090926.6.1206_2.peg or 1090926.6.2316_2.peg

4. choline dehydrogenase (CHOLD), EC 1.1.1.-, 1.1.1.1
   Choline + NAD+ → betaine aldehyde + H+ + NADH  (cytosol)
   Genes: ECW26_RS08415

5. betaine-aldehyde dehydrogenase (BETALDHx), EC 1.2.1.8
   betaine aldehyde + H2O + NAD+ → glycine betaine + 2 H+ + NADH  (cytosol)
   Genes: ECW26_RS08410

6. betaine-aldehyde dehydrogenase (BETALDHy), EC 1.2.1.8
   betaine aldehyde + H2O + NADP+ → glycine betaine + 2 H+ + NADPH  (cytosol)
   Genes: ECW26_RS08410

7. homoserine dehydrogenase (NADH) (HSDx), EC 1.1.1.3
   L-homoserine + NAD+ ⇌ L-Aspartate 4-semialdehyde + H+ + NADH  (cytosol)
   Genes: 1090926.6.207_1.peg or 1090926.6.676_1.peg

8. homoserine dehydrogenase (NADPH) (HSDy), EC 1.1.1.3
   L-homoserine + NADP+ ⇌ L-Aspartate 4-semialdehyde + H+ + NADPH  (cytosol)
   Genes: 1090926.6.207.peg or 1090926.6.676.peg

9. homoserine kinase (HSK), EC 2.7.1.39
   ATP + L-homoserine → ADP + H+ + O-phosphonato-L-homoserine(2-)  (cytosol)
   Genes: ECW26_RS0121140

10. Threonine Synthase (THRS), EC 4.2.3.1
   H2O + O-phosphonato-L-homoserine(2-) → phosphate + L-threonine  (cytosol)
   Genes: 1090926.6.204.peg or 1090926.6.205.peg

11. Threonine aldolase (THRAi)
   L-threonine → Acetaldehyde + Glycine  (cytosol)
   Genes: 1090926.6.3551.peg

12. glycine-cleavage complex (GCCa), EC 1.4.4.2
   Glycine + H+ + Lipoylprotein → S-Aminomethyldihydrolipoylprotein + CO2  (cytosol)
   Genes: ECW26_RS13530

13. glycine cleavage complex (GCCb), EC 2.1.2.10
   S-Aminomethyldihydrolipoylprotein + 5,6,7,8-Tetrahydrofolate → Dihydrolipolprotein + 5,10-Methylenetetrahydrofolate + Ammonium  (cytosol)
   Genes: ECW26_RS13535 and ECW26_RS13540

14. glycine-cleavage complex (GCCc), EC 1.8.1.4
   Dihydrolipolprotein + NAD+ → H+ + Lipoylprotein + NADH  (cytosol)
   Genes: ECW26_RS20600 or (ECW26_RS13530 and ECW26_RS13535) or (unknown gene and ECW26_RS13535 and unknown gene)

15. Glycine Hydroxymethyltransferase, Reversible (GHMT2r), EC 2.1.2.1
   L-serine + 5,6,7,8-Tetrahydrofolate ⇌ Glycine + H2O + 5,10-Methylenetetrahydrofolate  (cytosol)
   Genes: 1090926.6.2093.peg

16. glycine C-acetyltransferase (GLYAT), EC 2.3.1.29
   Acetyl-CoA + Glycine ⇌ L-2-amino-3-oxobutanoic acid + CoA  (cytosol)
   Genes: 1090926.6.1003_4.peg or 1090926.6.1640_5.peg

17. L-threonine dehydrogenase (THRD), EC 1.1.1.103
   NAD+ + L-threonine → L-2-amino-3-oxobutanoic acid + H+ + NADH  (cytosol)
   Genes: 1090926.6.1004.peg

18. L-Threonine Deaminase (THRD_L), EC 4.3.1.19
   L-threonine → 2-Oxobutanoate + Ammonium  (cytosol)
   Genes: 1090926.6.1505_2.peg or 1090926.6.849_3.peg

19. 3-Phospho-D-glycerateNAD+ 2-oxidoreductase (PGCDr), EC 1.1.1.95
   3-Phospho-D-glycerate + NAD+ ⇌ 3-phosphonatooxypyruvate(3-) + H+ + NADH  (cytosol)
   Genes: 1090926.6.1846.peg

20. Phosphoserine Transaminase (PSERT), EC 2.6.1.52
   3-phosphonatooxypyruvate(3-) + L-glutamate → 2-Oxoglutarate + O-Phospho-L-serine  (cytosol)
   Genes: 1090926.6.3602_2.peg

21. Phosphoserine Phosphatase (L-Serine) (PSP_L), EC 3.1.3.3
   H2O + O-Phospho-L-serine → phosphate + L-serine  (cytosol)
   Genes: 1090926.6.2084_6.peg or 1090926.6.224_4.peg

22. d_Serine deaminase (SERD_D), EC 4.3.1.18
   D-serine → Ammonium + Pyruvate  (cytosol)
   Genes: ECW26_RS11295